One subsystem of KBase model GCF_000953655.1, a genome-scale metabolic model of Legionella hackeliae: 12 reactions and 13 genes.
The model file names no subsystems; reactions are grouped by the subsystem or pathway that their identifiers have in BiGG, VMH, KEGG or MetaCyc, so a group may be only a fragment of its pathway.

- Phosphate + N-Ribosylnicotinamide ⇌ H+ + Nicotinamide + Ribose 1-phosphate in the cytosol. N-Ribosylnicotinamide:orthophosphate ribosyltransferase (EC 2.4.2.1), encoded by LHA_RS08660 and LHA_RS08740. KEGG R02294.
- H2O + Nicotinamide → NH3 + Niacin in the cytosol. Nicotinamide amidohydrolase (EC 3.5.1.19, 3.5.1.4), encoded by LHA_RS08125. KEGG R01268.
- Phosphate + Nicotinate D-ribonucleoside ⇌ H+ + Niacin + Ribose 1-phosphate in the cytosol. Nicotinate D-ribonucleoside:orthophosphate ribosyltransferase (EC 2.4.2.1), encoded by LHA_RS08660 and LHA_RS08740. KEGG R02295.
- PPi + Nicotinate ribonucleotide ⇌ PRPP + Niacin in the cytosol. Nicotinate D-ribonucleotide:diphosphate phosphoribosyltransferase (EC 2.4.2.11), encoded by LHA_RS08130. KEGG R01724.
- H+ + PRPP + Quinolinate → CO2 + PPi + Nicotinate ribonucleotide in the cytosol. Nicotinate-nucleotide:pyrophosphate phosphoribosyltransferase (carboxylating) (EC 2.4.2.19), encoded by LHA_RS05700. KEGG R03348.
- ATP + Nicotinate ribonucleotide ⇌ PPi + Deamido-NAD in the cytosol. ATP:nicotinamide-nucleotide adenylyltransferase (EC 2.7.7.1, 2.7.7.18), encoded by LHA_RS08515. KEGG R03005.
- H2O + ATP + L-Glutamine + Deamido-NAD → NAD + PPi + AMP + L-Glutamate + 2 H+ in the cytosol. Deamido-NAD+:L-glutamine amido-ligase (AMP-forming) (EC 6.3.5.1), encoded by LHA_RS05260. KEGG R00257.
- ATP + NH3 + Deamido-NAD → NAD + PPi + AMP + 2 H+ in the cytosol. deamido-NAD+:ammonia ligase (AMP-forming) (EC 6.3.1.5, 6.3.5.1), encoded by LHA_RS05260. KEGG R00189.
- NAD + NADPH ⇌ NADH + NADP in the cytosol. NADPH:NAD+ oxidoreductase (B-specific) (EC 1.6.1.1, 1.6.1.2, 1.6.1.3), encoded by (LHA_RS06095 and LHA_RS06090) or LHA_RS06085. KEGG R00112.
- ATP + NAD ⇌ NADP + ADP + H+ in the cytosol. ATP:NAD+ 2'-phosphotransferase (EC 2.7.1.23), encoded by LHA_RS14220. KEGG R00104.
- O2 + L-Aspartate → H2O2 + H+ + Iminoaspartate in the cytosol. L-aspartate:oxygen oxidoreductase (EC 1.4.3.16), encoded by LHA_RS05670. KEGG R00481.
- Glycerone-phosphate + Iminoaspartate → 2 H2O + Phosphate + Quinolinate in the cytosol. glycerone phosphate:iminosuccinate alkyltransferase (cyclizing) (EC 2.5.1.72), encoded by LHA_RS05665. KEGG R04292.

Genes: LHA_RS05665, LHA_RS05260, LHA_RS05700, LHA_RS08125, LHA_RS08515, LHA_RS08660, LHA_RS08740, LHA_RS06095, LHA_RS06090, LHA_RS06085, LHA_RS08130, LHA_RS14220, LHA_RS05670

Subsystem: Nicotinate and nicotinamide metabolism